Cardiolipin Biosynthesis CL(11:0/13:0/16:0/a-25:0) (SMP0257963)

Organism: Mus musculus
Category: Metabolite Pathway / Metabolic

Summary:
Cardiolipin (CL) is an important component of the inner mitochondrial membrane where it constitutes about 20% of the total lipid composition. It is essential for the optimal function of numerous enzymes that are involved in mitochondrial energy metabolism (Wikipedia). Cardiolipin biosynthesis occurs mainly in the mitochondria, but there also exists an alternative synthesis route for CDP-diacylglycerol that takes place in the endoplasmic reticulum. This second route may supplement this pathway. All membrane-localized enzymes are coloured dark green in the image. First, dihydroxyacetone phosphate (or glycerone phosphate) from glycolysis is used by the cytosolic enzyme glycerol-3-phosphate dehydrogenase [NAD(+)] to synthesize sn-glycerol 3-phosphate. Second, the mitochondrial outer membrane enzyme glycerol-3-phosphate acyltransferase esterifies an acyl-group to the sn-1 position of sn-glycerol 3-phosphate to form 1-acyl-sn-glycerol 3-phosphate (lysophosphatidic acid or LPA). Third, the enzyme 1-acyl-sn-glycerol-3-phosphate acyltransferase converts LPA into phosphatidic acid (PA or 1,2-diacyl-sn-glycerol 3-phosphate) by esterifying an acyl-group to the sn-2 position of the glycerol backbone. PA is then transferred to the inner mitochondrial membrane to continue cardiolipin synthesis. Fourth, magnesium-dependent phosphatidate cytidylyltransferase catalyzes the conversion of PA into CDP-diacylglycerol. Fifth, CDP-diacylglycerol--glycerol-3-phosphate 3-phosphatidyltransferase synthesizes phosphatidylglycerophosphate (PGP). Sixth, phosphatidylglycerophosphatase and protein-tyrosine phosphatase dephosphorylates PGP to form phosphatidylglycerol (PG). Last, cardiolipin synthase catalyzes the synthesis of cardiolipin by transferring a phosphatidyl group from a second CDP-diacylglycerol to PG. It requires a divalent metal cation cofactor.

References:
PMID 3027100, PMID 3755721, PMID 3015943, PMID 1721057, PMID 16682971, PMID 16141072